Cardiolipin Biosynthesis CL(12:0/17:0/i-19:0/i-22:0) (PW192749)

Organism: Homo sapiens
Category: Metabolic

Summary
Cardiolipin (CL) is an important component of the inner mitochondrial membrane where it constitutes about 20% of the total lipid composition. It is essential for the optimal function of numerous enzymes that are involved in mitochondrial energy metabolism (Wikipedia). Cardiolipin biosynthesis occurs mainly in the mitochondria, but there also exists an alternative synthesis route for CDP-diacylglycerol that takes place in the endoplasmic reticulum. This second route may supplement this pathway. All membrane-localized enzymes are coloured dark green in the image. First, dihydroxyacetone phosphate (or glycerone phosphate) from glycolysis is used by the cytosolic enzyme glycerol-3-phosphate dehydrogenase [NAD(+)] to synthesize sn-glycerol 3-phosphate. Second, the mitochondrial outer membrane enzyme glycerol-3-phosphate acyltransferase esterifies an acyl-group to the sn-1 position of sn-glycerol 3-phosphate to form 1-acyl-sn-glycerol 3-phosphate (lysophosphatidic acid or LPA). Third, the enzyme 1-acyl-sn-glycerol-3-phosphate acyltransferase converts LPA into phosphatidic acid (PA or 1,2-diacyl-sn-glycerol 3-phosphate) by esterifying an acyl-group to the sn-2 position of the glycerol backbone. PA is then transferred to the inner mitochondrial membrane to continue cardiolipin synthesis. Fourth, magnesium-dependent phosphatidate cytidylyltransferase catalyzes the conversion of PA into CDP-diacylglycerol. Fifth, CDP-diacylglycerol--glycerol-3-phosphate 3-phosphatidyltransferase synthesizes phosphatidylglycerophosphate (PGP). Sixth, phosphatidylglycerophosphatase and protein-tyrosine phosphatase dephosphorylates PGP to form phosphatidylglycerol (PG). Last, cardiolipin synthase catalyzes the synthesis of cardiolipin by transferring a phosphatidyl group from a second CDP-diacylglycerol to PG. It requires a divalent metal cation cofactor.

Reactions among these elements
1. Dihydroxyacetone phosphate + NADH => Glycerol 3-phosphate + NAD; enzyme: Glycerol-3-phosphate dehydrogenase [NAD(+)], cytoplasmic (GPD1)
2. Lauroyl-CoA + Glycerol 3-phosphate => Coenzyme A + LysoPA(12:0/0:0); enzyme: Glycerol-3-phosphate acyltransferase (GPAM), glycerol-3-phosphate acyltransferase

Proteins
Glycerol-3-phosphate dehydrogenase [NAD(+)], cytoplasmic (GPD1, P21695); 1-Acyl-sn-glycerol-3-phosphate acyltransferase epsilon (AGPAT5, Q9NUQ2); Phosphatidate cytidylyltransferase 2 (CDS2, O95674); CDP-diacylglycerol--glycerol-3-phosphate 3-phosphatidyltransferase, mitochondrial (PGS1, Q32NB8); Phosphatidylglycerophosphatase and protein-tyrosine phosphatase 1 (PTPMT1, Q8WUK0); Cardiolipin synthase (CRLS1, Q9UJA2); Glycerol-3-phosphate acyltransferase

Genes in the diagram
GPAM

Metabolites
CDP-DG(i-19:0/i-22:0); Coenzyme A; Cytidine monophosphate; Cytidine triphosphate; Dihydroxyacetone phosphate; Glycerol 3-phosphate; Heptadecanoyl-CoA; Hydrogen Ion; Lauroyl-CoA; LysoPA(12:0/0:0); NAD; NADH; PG(16:0/16:0); Phosphate; Pyrophosphate; Water

References
PMID 16678169, PMID 21173190, PMID 22409430, PMID 18238778